One subsystem of KBase model GCF_000237065.1, a genome-scale metabolic model of Pseudomonas ogarae: 12 reactions and 11 genes.
The model file names no subsystems; reactions are grouped by the subsystem or pathway that their identifiers have in BiGG, VMH, KEGG or MetaCyc, so a group may be only a fragment of its pathway.

1. ATP:pantothenate 4'-phosphotransferase, EC 2.7.1.33
   ATP + PAN ⇌ ADP + H+ + 4-phosphopantothenate  (cytosol)
   Genes: PSF113_RS57390

2. (R)-4'-Phosphopantothenate:L-cysteine ligase, EC 6.3.2.5
   CTP + L-Cysteine + 4-phosphopantothenate → PPi + CMP + 2 H+ + (R)-4'-Phosphopantothenoyl-L-cysteine  (cytosol)
   Genes: PSF113_RS59630

3. N-[(R)-4'-Phosphopantothenoyl]-L-cysteine carboxy-lyase, EC 4.1.1.36
   H+ + (R)-4'-Phosphopantothenoyl-L-cysteine → CO2 + Phosphopantetheine  (cytosol)
   Genes: PSF113_RS59630

4. ATP:pantetheine-4'-phosphate adenylyltransferase, EC 2.7.7.3
   ATP + Phosphopantetheine ⇌ PPi + Dephospho-CoA  (cytosol)
   Genes: PSF113_RS58665

5. ATP:dephospho-CoA 3'-phosphotransferase, EC 2.7.1.24
   ATP + Dephospho-CoA → ADP + CoA + H+  (cytosol)
   Genes: PSF113_RS55830

6. (R)-4'-Phosphopantothenate:L-cysteine ligase, EC 6.3.2.5, 6.3.2.51
   ATP + L-Cysteine + 4-phosphopantothenate → PPi + AMP + 2 H+ + (R)-4'-Phosphopantothenoyl-L-cysteine  (cytosol)
   Genes: PSF113_RS59630

7. (R)-Pantoate:NADP+ 2-oxidoreductase, EC 1.1.1.169
   NADP + Pantoate ⇌ NADPH + H+ + 2-Dehydropantoate  (cytosol)
   Genes: PSF113_RS55645 or (PSF113_RS38885 and PSF113_RS53925)

8. 5,10-Methylenetetrahydrofolate:3-methyl-2-oxobutanoate hydroxymethyltransferase, EC 2.1.2.11
   H2O + 3-Methyl-2-oxobutanoate + 5-10-Methylenetetrahydrofolate ⇌ Tetrahydrofolate + 2-Dehydropantoate  (cytosol)
   Genes: PSF113_RS55765

9. 2,3-Dihydroxy-3-methylbutanoate:NADP+ oxidoreductase (isomerizing), EC 1.1.1.86
   NADPH + H+ + ALCTT ⇌ NADP + 2,3-Dihydroxy-isovalerate  (cytosol)
   Genes: PSF113_RS55645

10. 2,3-Dihydroxy-3-methylbutanoate hydro-lyase, EC 4.2.1.9
   2,3-Dihydroxy-isovalerate → H2O + 3-Methyl-2-oxobutanoate  (cytosol)
   Genes: PSF113_RS58695

11. [Acyl-carrier-protein] 4'-pantetheine-phosphohydrolase, EC 3.1.4.14
   H2O + ACP → 2 H+ + Phosphopantetheine + apo-ACP  (cytosol)
   Genes: PSF113_RS37190

12. CoA:apo-[acyl-carrier-protein] pantetheinephosphotransferase, EC 2.7.8.-, 2.7.8.7
   CoA + apo-ACP ⇌ Adenosine 3-5-bisphosphate + ACP  (cytosol)
   Genes: PSF113_RS52995

Genes: PSF113_RS59630, PSF113_RS58695, PSF113_RS55830, PSF113_RS58665, PSF113_RS37190, PSF113_RS52995, PSF113_RS57390, PSF113_RS55645, PSF113_RS38885, PSF113_RS53925, PSF113_RS55765

Subsystem: Pantothenate and CoA biosynthesis